P. pastoris model iMT1026 v3 (ymorningrock/ferulic-acid-tolerance): Fructose and mannose metabolism
Organism: Komagataella phaffii GS115
3 reactions and 7 genes.

1. mannose-1-phosphate guanylyltransferase (GDP) (MAN1PT2), EC 2.7.7.22
   H+ + GDP + D-Mannose 1-phosphate <-> Phosphate + GDP-D-mannose  (cytosol)
   Genes: PAS_chr2-1_0093 or PAS_chr3_0870

2. D-Glucitol:NAD+ 2-oxidoreductase (SBTK6), EC 2.7.1.1
   ATP + D-Sorbitol -> H+ + ADP + D-Sorbitol 6-phosphate  (cytosol)
   Genes: PAS_chr3_1192 or PAS_chr4_0624 or PAS_chr1-4_0447 or PAS_chr1-4_0561

3. sorbitol-6-phosphate dehydrogenase (SBTPD), EC 1.1.1.140
   NAD+ + D-Sorbitol 6-phosphate <-> H+ + NADH + D-Fructose 6-phosphate  (cytosol)
   Genes: PAS_chr1-1_0490